Amino sugar and nucleotide sugar metabolism in Fusarium graminearum
Subsystem of Fusarium_graminearum_carvefungi (JorgeAEP/JorgeEspejel_MasterThesis), a genome-scale metabolic model of Fusarium graminearum. It holds 8 reactions and 10 genes.
The model file names no subsystems; reactions are grouped by the subsystem or pathway that their identifiers have in BiGG, VMH, KEGG or MetaCyc, so a group may be only a fragment of its pathway.

reaction | equation | compartment | EC | gene rule | PMID
UF00793_C: NADH:ferricytochrome-b5 oxidoreductase (1.6.2.2) | 2 ferricytochrome b5 + NADH(2-) ⇌ 2 ferrocytochrome b5 + H+ + NAD(1-) | cytosol | 1.6.2.2 | FGSG_03547 or FGSG_02137 | -
UF01275_C: ATP:D-glucosamine 6-phosphotransferase (2.7.1.1|2.7.1.8) | ATP(4-) + D-glucosamine(1+) → ADP(3-) + alpha-D-glucosamine 6-phosphate + H+ | cytosol | 2.7.1.1, 2.7.1.8 | FGSG_13665 | -
UF01014_C: acetyl-CoA:D-glucosamine-6-phosphate N-acetyltransferase (2.3.1.4) | acetyl-CoA(4-) + alpha-D-glucosamine 6-phosphate ⇌ N-acetyl-D-glucosamine 6-phosphate + coenzyme A(4-) + H+ | cytosol | 2.3.1.4 | XP_011319750.1 or FGSG_04543 | -
UF01766_C: N-Acetyl-D-glucosamine-6-phosphate amidohydrolase (3.5.1.25) | N-acetyl-D-glucosamine 6-phosphate + H2O → acetate + alpha-D-glucosamine 6-phosphate | cytosol | 3.5.1.25 | FGSG_08397 | -
UF01816_C: D-glucosamine-6-phosphate aminohydrolase (ketol isomerizing) (3.5.99.6) | alpha-D-glucosamine 6-phosphate + H2O → beta-D-fructofuranose 6-phosphate(2-) + ammonium | cytosol | 3.5.99.6 | XP_011320378.1 | -
UF02228_C: N-Acetyl-D-glucosamine 1-phosphate 1.6-phosphomutase (5.4.2.3) | N-acetyl-D-glucosamine 6-phosphate ⇌ N-acetyl-alpha-D-glucosamine 1-phosphate(2-) | cytosol | 5.4.2.3 | FGSG_01133 | -
UF01474_C: UTP:N-acetyl-D-glucosamine-1-phosphate uridylyltransferase (2.7.7.23) | N-acetyl-alpha-D-glucosamine 1-phosphate(2-) + H+ + UTP(4-) → diphosphate(3-) + UDP-N-acetyl-alpha-D-glucosamine(2-) | cytosol | 2.7.7.23 | XP_011316599.1 | -
UF01102_C: UDP-N-acetyl-D-glucosamine:chitin 4-beta-N-acetylglucosaminyl-transferase (2.4.1.16) | UDP-N-acetyl-alpha-D-glucosamine(2-) → Chitin monomer + H+ + UDP(3-) | cytosol | 2.4.1.16 | FGSG_01964 | -